One subsystem of P3_A8 (Mvgnu/glyclact), a genome-scale metabolic model of an organism or community that the file does not name: 197 reactions and 238 genes (part 2 of 2).
The model file names no subsystems; reactions are grouped by the subsystem or pathway that their identifiers have in BiGG, VMH, KEGG or MetaCyc, so a group may be only a fragment of its pathway.

- ATP [cytosol] + H2O [cytosol] + Potassium [extracellular space] → ADP [cytosol] + H+ [cytosol] + Potassium [cytosol] + Phosphate [cytosol]. Potassium ABC transporter (EC 3.6.3.10, 3.6.3.12), encoded by LAMEPOGC_00333 or LAMEPOGC_05887 or (LAMEPOGC_05888 and LAMEPOGC_05889) or (LAMEPOGC_05887 and LAMEPOGC_05888 and LAMEPOGC_05889).
- ATP [cytosol] + H2O [cytosol] + Lactose [extracellular space] → ADP [cytosol] + H+ [cytosol] + Lactose [cytosol] + Phosphate [cytosol]. Lactose transport via ABC system (import), encoded by (LAMEPOGC_03014 and LAMEPOGC_05351) or (LAMEPOGC_05095 and LAMEPOGC_05096 and LAMEPOGC_05097).
- L-Cysteate [extracellular space] + ATP [cytosol] + H2O [cytosol] → L-Cysteate [cytosol] + ADP [cytosol] + H+ [cytosol] + Phosphate [cytosol]. Cysteate transport via ABC system, encoded by LAMEPOGC_00518 and LAMEPOGC_00519.
- ATP [cytosol] + H2O [cytosol] + L-Leucine [extracellular space] → ADP [cytosol] + H+ [cytosol] + L-Leucine [cytosol] + Phosphate [cytosol]. L-leucine transport via ABC system, encoded by LAMEPOGC_01055 or LAMEPOGC_01520 or LAMEPOGC_02839 or LAMEPOGC_06058.
- H+ [extracellular space] + Lipoate [extracellular space] → H+ [cytosol] + Lipoate [cytosol]. Lipoate transport via proton symport, encoded by LAMEPOGC_04830.
- ATP [cytosol] + H2O [cytosol] + Laminaribiose [extracellular space] → ADP [cytosol] + H+ [cytosol] + Laminaribiose [cytosol] + Phosphate [cytosol]. Laminoribiose transport via ABC-transporter, encoded by LAMEPOGC_00064 and LAMEPOGC_00175.
- ATP [cytosol] + H2O [cytosol] + Lysine-glutamine-glycine tripeptide [extracellular space] → ADP [cytosol] + H+ [cytosol] + Lysine-glutamine-glycine tripeptide [cytosol] + Phosphate [cytosol]. Tripeptide transport, no gene assigned.
- H+ [extracellular space] + L-Lysine [cytosol] → H+ [cytosol] + L-Lysine [extracellular space]. L lysine transport out via proton antiport reversible, encoded by LAMEPOGC_01078 or LAMEPOGC_03787.
- H+ [extracellular space] + L-Lactate [cytosol] → H+ [cytosol] + L-Lactate [extracellular space]. L LACt3, encoded by LAMEPOGC_04126.
- ATP [cytosol] + H2O [cytosol] + Maltoheptaose [extracellular space] → ADP [cytosol] + H+ [cytosol] + Maltoheptaose [cytosol] + Phosphate [cytosol]. MALTHPabc, encoded by LAMEPOGC_04461.
- ATP [cytosol] + H2O [cytosol] + Maltohexaose [extracellular space] → ADP [cytosol] + H+ [cytosol] + Maltohexaose [cytosol] + Phosphate [cytosol]. Maltohexaose transport via ABC system, encoded by LAMEPOGC_01390 and LAMEPOGC_05459.
- ATP [cytosol] + H2O [cytosol] + Maltotriose [extracellular space] → ADP [cytosol] + H+ [cytosol] + Maltotriose [cytosol] + Phosphate [cytosol]. Maltotriose transport via ABC system (EC 3.6.3), encoded by LAMEPOGC_00395 or (LAMEPOGC_00064 and LAMEPOGC_00175) or (LAMEPOGC_01390 and LAMEPOGC_05459).
- ATP [cytosol] + H2O [cytosol] + Maltose [extracellular space] → ADP [cytosol] + H+ [cytosol] + Maltose [cytosol] + Phosphate [cytosol]. Maltose transport via ABC system (EC 3.6.3.19), encoded by LAMEPOGC_00395 or LAMEPOGC_01390 or LAMEPOGC_04461 or LAMEPOGC_05459 or (LAMEPOGC_00064 and LAMEPOGC_00175) or (LAMEPOGC_01851 and LAMEPOGC_03947) or (LAMEPOGC_03014 and LAMEPOGC_05351) or (LAMEPOGC_01388 and LAMEPOGC_01389 and LAMEPOGC_01390) or (LAMEPOGC_01652 and LAMEPOGC_04966 and LAMEPOGC_04967) or (LAMEPOGC_03165 and LAMEPOGC_03166 and LAMEPOGC_05189).
- Maltose [extracellular space] + Phosphoenolpyruvate [cytosol] → Maltose 6'-phosphate [cytosol] + Pyruvate [cytosol]. Maltose transport via PEP:Pyr PTS, encoded by (LAMEPOGC_05336 and LAMEPOGC_05337) or (LAMEPOGC_02535 and LAMEPOGC_05336 and LAMEPOGC_05337).
- H+ [extracellular space] + L-Malate [extracellular space] → H+ [cytosol] + L-Malate [cytosol]. L malate reversible transport via proton symport, encoded by LAMEPOGC_03584.
- ATP [cytosol] + H2O [cytosol] + Mannotetraose [extracellular space] → ADP [cytosol] + H+ [cytosol] + Mannotetraose [cytosol] + Phosphate [cytosol]. Mannotetraose transport via ABC transporter, no gene assigned.
- D-Mannose [extracellular space] + Phosphoenolpyruvate [cytosol] → D-Mannose 6-phosphate [cytosol] + Pyruvate [cytosol]. D-mannose transport via PEP:Pyr PTS, encoded by LAMEPOGC_05431 or (LAMEPOGC_05336 and LAMEPOGC_05337) or (LAMEPOGC_02535 and LAMEPOGC_05336 and LAMEPOGC_05337).
- ATP [cytosol] + H2O [cytosol] + Melibiose [extracellular space] → ADP [cytosol] + H+ [cytosol] + Melibiose [cytosol] + Phosphate [cytosol]. Melibiose transport via ABC system (import), encoded by LAMEPOGC_00064 and LAMEPOGC_00175.
- ATP [cytosol] + H2O [cytosol] + D-Methionine [extracellular space] → ADP [cytosol] + H+ [cytosol] + D-Methionine [cytosol] + Phosphate [cytosol]. D-methionine transport via ABC system, encoded by LAMEPOGC_01330 or LAMEPOGC_02719 or (LAMEPOGC_01330 and LAMEPOGC_01331) or (LAMEPOGC_02836 and LAMEPOGC_02837 and LAMEPOGC_02838 and LAMEPOGC_02839).
- ATP [cytosol] + H2O [cytosol] + L methionine R oxide [extracellular space] → ADP [cytosol] + H+ [cytosol] + L methionine R oxide [cytosol] + Phosphate [cytosol]. L methionine R oxide transport via ABC system, encoded by LAMEPOGC_02719 or (LAMEPOGC_02836 and LAMEPOGC_02837 and LAMEPOGC_02838 and LAMEPOGC_02839).
- ATP [cytosol] + H2O [cytosol] + L Methionine S oxide [extracellular space] → ADP [cytosol] + H+ [cytosol] + L Methionine S oxide [cytosol] + Phosphate [cytosol]. L methionine S oxide transport via ABC system, encoded by LAMEPOGC_02719 or (LAMEPOGC_02836 and LAMEPOGC_02837 and LAMEPOGC_02838 and LAMEPOGC_02839).
- ATP [cytosol] + H2O [cytosol] + L-Methionine [extracellular space] → ADP [cytosol] + H+ [cytosol] + L-Methionine [cytosol] + Phosphate [cytosol]. L-methionine transport via ABC system, encoded by LAMEPOGC_01055 or LAMEPOGC_01330 or LAMEPOGC_01520 or LAMEPOGC_02719 or LAMEPOGC_02839 or LAMEPOGC_06058 or (LAMEPOGC_01330 and LAMEPOGC_01331) or (LAMEPOGC_02836 and LAMEPOGC_02837 and LAMEPOGC_02838 and LAMEPOGC_02839).
- Magnesium [cytosol] ⇌ Magnesium [extracellular space]. Magnesium transport in/out via permease (no H+), encoded by LAMEPOGC_00283 or LAMEPOGC_03918 or LAMEPOGC_05602 or LAMEPOGC_05648 or LAMEPOGC_05674 or LAMEPOGC_05687 or LAMEPOGC_05996.
- D-Mannitol [extracellular space] + Phosphoenolpyruvate [cytosol] → D-Mannitol 1-phosphate [cytosol] + Pyruvate [cytosol]. Mannitol transport via PEP:Pyr PTS, encoded by LAMEPOGC_05431 or (LAMEPOGC_05343 and LAMEPOGC_05345) or (LAMEPOGC_05336 and LAMEPOGC_05337 and LAMEPOGC_05343) or (LAMEPOGC_05336 and LAMEPOGC_05337 and LAMEPOGC_05344 and LAMEPOGC_05345).
- ATP [cytosol] + H2O [cytosol] + Manganese [extracellular space] → ADP [cytosol] + H+ [cytosol] + Manganese [cytosol] + Phosphate [cytosol]. Manganese transport via ABC system (EC 3.6.3.35), encoded by LAMEPOGC_03626 or LAMEPOGC_04470 or (LAMEPOGC_02705 and LAMEPOGC_02706 and LAMEPOGC_02707 and LAMEPOGC_02708).
- H+ [extracellular space] + Manganese [extracellular space] → H+ [cytosol] + Manganese [cytosol]. Manganese transport in via proton symport, encoded by LAMEPOGC_04784.
- ATP [cytosol] + H2O [cytosol] + Methanesulfonate [extracellular space] → ADP [cytosol] + H+ [cytosol] + Methanesulfonate [cytosol] + Phosphate [cytosol]. Methanesulfonate transport via ABC system, encoded by LAMEPOGC_00518 and LAMEPOGC_00519.
- 2 H+ [extracellular space] + Sodium [cytosol] → 2 H+ [cytosol] + Sodium [extracellular space]. Sodium proton antiporter (H:NA is 2), encoded by LAMEPOGC_04197.
- H+ [periplasm] + Ammonium [periplasm] → H+ [cytosol] + Ammonium [cytosol]. Ammonia ireversible transport (periplasm), encoded by LAMEPOGC_00547 or LAMEPOGC_04861.
- H+ [extracellular space] + Nitrate [extracellular space] → H+ [cytosol] + Nitrate [cytosol]. Nitrate transport in via proton symport, encoded by LAMEPOGC_01339.
- H+ [extracellular space] + L-Phenylalanine [extracellular space] → H+ [cytosol] + L-Phenylalanine [cytosol]. L phenylalanine reversible transport via proton symport, encoded by LAMEPOGC_01077.
- ATP [cytosol] + H2O [cytosol] + Phosphate [extracellular space] → ADP [cytosol] + H+ [cytosol] + 2 Phosphate [cytosol]. Phosphate transport via ABC system (EC 3.6.3.27), encoded by LAMEPOGC_00429 or LAMEPOGC_04890 or (LAMEPOGC_00429 and LAMEPOGC_04890 and LAMEPOGC_04891 and LAMEPOGC_04892 and LAMEPOGC_04893).
- 3 Sodium [extracellular space] + Phosphate [extracellular space] → 3 Sodium [cytosol] + Phosphate [cytosol]. Phosphate transport in/out via three Na+ symporter, encoded by LAMEPOGC_02359.
- ATP [cytosol] + H2O [cytosol] + Diphosphate [extracellular space] → ADP [cytosol] + H+ [cytosol] + Phosphate [cytosol] + Diphosphate [cytosol]. Diphosphate transport in via ABC system, encoded by LAMEPOGC_04890.
- ATP [cytosol] + H2O [cytosol] + Proline-histidine-glutamine tripeptide [extracellular space] → ADP [cytosol] + H+ [cytosol] + Phosphate [cytosol] + Proline-histidine-glutamine tripeptide [cytosol]. Tripeptide Opp3 transport, encoded by LAMEPOGC_02418 and LAMEPOGC_04639 and LAMEPOGC_04640.
- ATP [cytosol] + H2O [cytosol] + L-Proline [extracellular space] → ADP [cytosol] + H+ [cytosol] + Phosphate [cytosol] + L-Proline [cytosol]. L-proline transport via ABC system, encoded by LAMEPOGC_01055 or LAMEPOGC_01520 or LAMEPOGC_01807 or LAMEPOGC_01875 or LAMEPOGC_02839 or LAMEPOGC_06058 or (LAMEPOGC_04366 and LAMEPOGC_04367).
- ATP [cytosol] + H2O [cytosol] + Putrescine [extracellular space] → ADP [cytosol] + H+ [cytosol] + Phosphate [cytosol] + Putrescine [cytosol]. Putrescine transport via ABC system (EC 3.6.3.31), encoded by LAMEPOGC_03183 or LAMEPOGC_03259 or LAMEPOGC_05011 or (LAMEPOGC_03874 and LAMEPOGC_03877) or (LAMEPOGC_03255 and LAMEPOGC_03257 and LAMEPOGC_04814) or (LAMEPOGC_03255 and LAMEPOGC_03875 and LAMEPOGC_03876 and LAMEPOGC_03877).
- Agmatine [periplasm] + Putrescine [cytosol] ⇌ Agmatine [cytosol] + Putrescine [periplasm]. Agmatine/putrescine antiporter (periplasm), encoded by LAMEPOGC_01077.
- H+ [extracellular space] + Riboflavin C17H20N4O6 [extracellular space] → H+ [cytosol] + Riboflavin C17H20N4O6 [cytosol]. Riboflavin transport in via proton symport, encoded by LAMEPOGC_01264 and LAMEPOGC_04326.
- ATP [cytosol] + H2O [cytosol] + L-Rhamnose [extracellular space] → ADP [cytosol] + H+ [cytosol] + Phosphate [cytosol] + L-Rhamnose [cytosol]. L-rhamnose transport (ATP-dependent), encoded by LAMEPOGC_04639 and LAMEPOGC_04640.
- Phosphoenolpyruvate [cytosol] + Salicin [extracellular space] → Pyruvate [cytosol] + Salicin 6-phosphate [cytosol]. Salicin transport via PEP:Pyr PTS, encoded by LAMEPOGC_02536 or (LAMEPOGC_05336 and LAMEPOGC_05337) or (LAMEPOGC_04042 and LAMEPOGC_05336 and LAMEPOGC_05337).
- ATP [cytosol] + H2O [cytosol] + Serine-glutamine-glycine tripeptide [extracellular space] → ADP [cytosol] + H+ [cytosol] + Phosphate [cytosol] + Serine-glutamine-glycine tripeptide [cytosol]. Tripeptide transport, encoded by LAMEPOGC_02418 and LAMEPOGC_04639 and LAMEPOGC_04640.
- H+ [extracellular space] + L-Serine [extracellular space] → H+ [cytosol] + L-Serine [cytosol]. L serine reversible transport via proton symport, encoded by LAMEPOGC_01077 or LAMEPOGC_04123.
- H+ [extracellular space] + Shikimate [extracellular space] → H+ [cytosol] + Shikimate [cytosol]. SKMt2, no gene assigned.
- ATP [cytosol] + H2O [cytosol] + Iron bound extracellular staphyloferrin B [extracellular space] → ADP [cytosol] + Fe2+ [cytosol] + H+ [cytosol] + Phosphate [cytosol] + Staphyloferrin B [cytosol]. Siderophore Mediated Iron Acquisition: Staphyloferrin A transport via ABC, encoded by LAMEPOGC_01399 and LAMEPOGC_04838.
- Staphyloferrin B [cytosol] → Staphyloferrin B [extracellular space]. STFRNBt, encoded by LAMEPOGC_00507.
- ATP [cytosol] + H2O [cytosol] + Iron bound extracellular staphyloferrin A [extracellular space] → ADP [cytosol] + Fe2+ [cytosol] + H+ [cytosol] + Phosphate [cytosol] + Staphyloferrin A [cytosol]. Siderophore Mediated Iron Acquisition: Staphyloferrin B transport via ABC, encoded by LAMEPOGC_04087 and LAMEPOGC_04838.
- ATP [cytosol] + H2O [cytosol] + Staphyloferrin A [cytosol] → ADP [cytosol] + H+ [cytosol] + Phosphate [cytosol] + Staphyloferrin A [extracellular space]. Siderophore Mediated Iron Acquisition: Staphyloferrin A export, encoded by LAMEPOGC_01399 and LAMEPOGC_04838.
- Staphyloferrin A [cytosol] → Staphyloferrin A [extracellular space]. STFRNAt, encoded by LAMEPOGC_03185.
- H+ [extracellular space] + Sulfate [extracellular space] → H+ [cytosol] + Sulfate [cytosol]. Sulfate transport in via proton symport, encoded by LAMEPOGC_03836 or LAMEPOGC_05897.
- ATP [cytosol] + H2O [cytosol] + Spermidine [extracellular space] → ADP [cytosol] + H+ [cytosol] + Phosphate [cytosol] + Spermidine [cytosol]. Spermidine transport via ABC system (EC 3.6.3.31), encoded by LAMEPOGC_03259 or LAMEPOGC_04814 or LAMEPOGC_05011 or (LAMEPOGC_03874 and LAMEPOGC_03877) or (LAMEPOGC_03255 and LAMEPOGC_03875 and LAMEPOGC_03876 and LAMEPOGC_03877).
- ATP [cytosol] + H2O [cytosol] + Sucrose [periplasm] → ADP [cytosol] + H+ [cytosol] + Phosphate [cytosol] + Sucrose [cytosol]. Sucrose ABC transporter (periplasm), encoded by LAMEPOGC_01472 and LAMEPOGC_03171 and LAMEPOGC_05459.
- Phosphoenolpyruvate [cytosol] + Sucrose [extracellular space] → Pyruvate [cytosol] + Sucrose 6-phosphate [cytosol]. Sucrose transport via PEP:Pyr PTS, encoded by LAMEPOGC_04335 or LAMEPOGC_05431 or (LAMEPOGC_05336 and LAMEPOGC_05337).
- ATP [cytosol] + H2O [cytosol] + Sulfoacetate [extracellular space] → ADP [cytosol] + H+ [cytosol] + Phosphate [cytosol] + Sulfoacetate [cytosol]. Sulfoacetate transport via ABC system, encoded by LAMEPOGC_00518 and LAMEPOGC_00519.
- ATP [cytosol] + H2O [cytosol] + Sulfate [extracellular space] → ADP [cytosol] + H+ [cytosol] + Phosphate [cytosol] + Sulfate [cytosol]. Sulfate transport via ABC system (EC 3.6.3.25), encoded by LAMEPOGC_01008 or LAMEPOGC_05011 or (LAMEPOGC_04812 and LAMEPOGC_04813 and LAMEPOGC_04814) or (LAMEPOGC_04814 and LAMEPOGC_05230 and LAMEPOGC_05231).
- Sulfur [extracellular space] ⇌ Sulfur [cytosol]. Sulfur diffusion, spontaneous (no gene).
- ATP [cytosol] + H2O [cytosol] + Taurine [extracellular space] → ADP [cytosol] + H+ [cytosol] + Phosphate [cytosol] + Taurine [cytosol]. Taurine transport via ABC system (EC 3.6.3.36), encoded by LAMEPOGC_00518 or LAMEPOGC_00519 or LAMEPOGC_03994 or (LAMEPOGC_00518 and LAMEPOGC_00519) or (LAMEPOGC_00968 and LAMEPOGC_03781).
- H+ [extracellular space] + Thymidine [extracellular space] → H+ [cytosol] + Thymidine [cytosol]. Thymidine transport in via proton symport, encoded by LAMEPOGC_01160.
- ATP [cytosol] + H2O [cytosol] + Thiamin [extracellular space] → ADP [cytosol] + H+ [cytosol] + Phosphate [cytosol] + Thiamin [cytosol]. Thiamine transport via ABC system, encoded by (LAMEPOGC_01326 and LAMEPOGC_01327) or (LAMEPOGC_01326 and LAMEPOGC_01777) or (LAMEPOGC_01326 and LAMEPOGC_01327 and LAMEPOGC_01328) or (LAMEPOGC_01326 and LAMEPOGC_01328 and LAMEPOGC_01777).
- H+ [extracellular space] + L-Threonine [extracellular space] → H+ [cytosol] + L-Threonine [cytosol]. L threonine reversible transport via proton symport, encoded by LAMEPOGC_04866.
- ATP [cytosol] + H2O [cytosol] + Trehalose [extracellular space] → ADP [cytosol] + H+ [cytosol] + Phosphate [cytosol] + Trehalose [cytosol]. Trehalose  transport via ABC system, encoded by LAMEPOGC_00395 or LAMEPOGC_04461.
- Phosphoenolpyruvate [cytosol] + Trehalose [extracellular space] → Pyruvate [cytosol] + Alpha,alpha'-Trehalose 6-phosphate [cytosol]. Trehalose transport via PEP:Pyr PTS (EC 2.7.1.69), encoded by LAMEPOGC_05431 or (LAMEPOGC_05336 and LAMEPOGC_05337) or (LAMEPOGC_03586 and LAMEPOGC_05336 and LAMEPOGC_05337).
- H+ [extracellular space] + L-Tryptophan [extracellular space] → H+ [cytosol] + L-Tryptophan [cytosol]. L tryptophan reversible transport via proton symport, encoded by LAMEPOGC_01077.
- ATP [cytosol] + H2O [cytosol] + Thiosulfate [extracellular space] → ADP [cytosol] + H+ [cytosol] + Phosphate [cytosol] + Thiosulfate [cytosol]. Thiosulfate transport via ABC system (EC 3.6.3.25), encoded by LAMEPOGC_01008 or (LAMEPOGC_04812 and LAMEPOGC_04813 and LAMEPOGC_04814).
- H+ [extracellular space] + Tetracycline [cytosol] → H+ [cytosol] + Tetracycline [extracellular space]. Tetracyline/H+ Antiport, encoded by LAMEPOGC_04066.
- H+ [extracellular space] + L-Tyrosine [extracellular space] → H+ [cytosol] + L-Tyrosine [cytosol]. L tyrosine reversible transport via proton symport, encoded by LAMEPOGC_01077.
- H+ [extracellular space] + Urate [extracellular space] → H+ [cytosol] + Urate [cytosol]. Urate permease, encoded by LAMEPOGC_00956 or LAMEPOGC_05167.
- ATP [cytosol] + H2O [cytosol] + L-Valine [extracellular space] → ADP [cytosol] + H+ [cytosol] + Phosphate [cytosol] + L-Valine [cytosol]. L-valine transport via ABC system, encoded by LAMEPOGC_01055 or LAMEPOGC_01520 or LAMEPOGC_02839 or LAMEPOGC_06058.
- H+ [extracellular space] + Xanthine [extracellular space] → H+ [cytosol] + Xanthine [cytosol]. Xanthine transport in via proton symport, encoded by LAMEPOGC_04045 or LAMEPOGC_05167.
- ATP [cytosol] + H2O [cytosol] + Xylotriose [extracellular space] → ADP [cytosol] + H+ [cytosol] + Phosphate [cytosol] + Xylotriose [cytosol]. Xylotriose ABC transport, no gene assigned.
- ATP [cytosol] + H2O [cytosol] + Xylan (4 backbone units, 1 glcur side chain) [extracellular space] → ADP [cytosol] + H+ [cytosol] + Phosphate [cytosol] + Xylan (4 backbone units, 1 glcur side chain) [cytosol]. Oligo-xylan ABC transport, encoded by LAMEPOGC_04639 and LAMEPOGC_04640.
- ATP [cytosol] + H2O [cytosol] + Xylobiose [extracellular space] → ADP [cytosol] + H+ [cytosol] + Phosphate [cytosol] + Xylobiose [cytosol]. Xylobiose ABC transport, no gene assigned.
- ATP [cytosol] + H2O [cytosol] + D-Xylose [extracellular space] → ADP [cytosol] + H+ [cytosol] + Phosphate [cytosol] + D-Xylose [cytosol]. D-xylose transport via ABC system, encoded by (LAMEPOGC_00730 and LAMEPOGC_03912) or (LAMEPOGC_04639 and LAMEPOGC_04640).
- H+ [extracellular space] + D-Xylose [extracellular space] → H+ [cytosol] + D-Xylose [cytosol]. D-xylose transport in via proton symport, encoded by LAMEPOGC_01653 or LAMEPOGC_03591.
- Folate [extracellular space] → Folate [cytosol]. Facilitated diffusion, encoded by LAMEPOGC_01264 and LAMEPOGC_04326.
- R Acetoin [extracellular space] + ATP [cytosol] + H2O [cytosol] → R Acetoin [cytosol] + ADP [cytosol] + H+ [cytosol] + Phosphate [cytosol]. Acetoin transport via ABC system, encoded by LAMEPOGC_04266 or (LAMEPOGC_01507 and LAMEPOGC_01508 and LAMEPOGC_01556).
- R Acetoin [cytosol] + ATP [cytosol] + H2O [cytosol] → R Acetoin [extracellular space] + ADP [cytosol] + H+ [cytosol] + Phosphate [cytosol]. Acetoin efflux  via ABC system, encoded by LAMEPOGC_01507 and LAMEPOGC_01508 and LAMEPOGC_01556.
- Co2+ [cytosol] ⇌ Co2+ [extracellular space]. Cobalt (Co+2) transport via diffusion (extracellular to cytoplasm), encoded by LAMEPOGC_00283 or LAMEPOGC_05687.
- ATP [cytosol] + Co2+ [extracellular space] + H2O [cytosol] → ADP [cytosol] + Co2+ [cytosol] + H+ [cytosol] + Phosphate [cytosol]. Cobalt transport via ABC system, encoded by LAMEPOGC_05689 or (LAMEPOGC_04325 and LAMEPOGC_04326) or (LAMEPOGC_02818 and LAMEPOGC_02819 and LAMEPOGC_02820 and LAMEPOGC_02821 and LAMEPOGC_02822).
- ATP [cytosol] + Copper [extracellular space] + H2O [cytosol] → ADP [cytosol] + Copper [cytosol] + H+ [cytosol] + Phosphate [cytosol]. Copper transport via ABC system (EC 3.6.3.4), no gene assigned.
- ATP [cytosol] + Copper [cytosol] + H2O [cytosol] → ADP [cytosol] + Copper [extracellular space] + H+ [cytosol] + Phosphate [cytosol]. Copper export via ATPase (EC 3.6.3.4), encoded by LAMEPOGC_01291 or LAMEPOGC_04928 or LAMEPOGC_04949.
- ATP [cytosol] + H2O [cytosol] + Molybdate [extracellular space] → ADP [cytosol] + H+ [cytosol] + Molybdate [cytosol] + Phosphate [cytosol]. Molybdate transport via ABC system (EC 3.6.3.29), encoded by LAMEPOGC_01008 or LAMEPOGC_02833 or LAMEPOGC_03183 or (LAMEPOGC_02832 and LAMEPOGC_02833 and LAMEPOGC_02834).
- ATP [cytosol] + H2O [cytosol] + Molybdate [cytosol] → ADP [cytosol] + H+ [cytosol] + Molybdate [extracellular space] + Phosphate [cytosol]. T06232b (EC 3.6.3.29), no gene assigned.
- ATP [cytosol] + H2O [cytosol] + Nickel [extracellular space] → ADP [cytosol] + H+ [cytosol] + Nickel [cytosol] + Phosphate [cytosol]. Nickel transport via ABC system (EC 3.6.3.24), encoded by LAMEPOGC_02719 or (LAMEPOGC_03146 and LAMEPOGC_03148 and LAMEPOGC_04730) or (LAMEPOGC_04729 and LAMEPOGC_04730 and LAMEPOGC_04731) or (LAMEPOGC_02818 and LAMEPOGC_02819 and LAMEPOGC_02820 and LAMEPOGC_02821 and LAMEPOGC_02822).
- Nickel [cytosol] ⇌ Nickel [extracellular space]. Nickel transport in/out via permease(noH+), encoded by LAMEPOGC_00283.
- H+ [extracellular space] + Nitrite [extracellular space] → H+ [cytosol] + Nitrite [cytosol]. Nitrite transport in via proton symport, reversible, encoded by LAMEPOGC_01348.
- H+ [extracellular space] + Nitrite [cytosol] → H+ [cytosol] + Nitrite [extracellular space]. Nitrite transport out via proton antiport, encoded by LAMEPOGC_00866 or LAMEPOGC_01348.
- ATP [cytosol] + H2O [cytosol] + D-Ribose [extracellular space] → ADP [cytosol] + H+ [cytosol] + Phosphate [cytosol] + D-Ribose [cytosol]. D-ribose transport via ABC system (EC 3.6.3.17), encoded by LAMEPOGC_00237 or LAMEPOGC_03916 or LAMEPOGC_04461 or (LAMEPOGC_03014 and LAMEPOGC_05351) or (LAMEPOGC_00235 and LAMEPOGC_00632 and LAMEPOGC_00729) or (LAMEPOGC_00235 and LAMEPOGC_00731 and LAMEPOGC_01538) or (LAMEPOGC_00235 and LAMEPOGC_04337 and LAMEPOGC_04937) or (LAMEPOGC_01652 and LAMEPOGC_04966 and LAMEPOGC_04967) or (LAMEPOGC_02025 and LAMEPOGC_02026 and LAMEPOGC_02027 and LAMEPOGC_02028).
- ATP [cytosol] + H2O [cytosol] + D-Ribose [cytosol] → ADP [cytosol] + H+ [cytosol] + Phosphate [cytosol] + D-Ribose [extracellular space]. D ribose transport out via ABC system, encoded by LAMEPOGC_02025 and LAMEPOGC_02026 and LAMEPOGC_02027 and LAMEPOGC_02028.
- H+ [extracellular space] + Potassium [extracellular space] + Zinc [cytosol] → H+ [cytosol] + Potassium [cytosol] + Zinc [extracellular space]. Zinc transport out via antiport, encoded by LAMEPOGC_00079.
- ATP [cytosol] + H2O [cytosol] + Zinc [extracellular space] → ADP [cytosol] + H+ [cytosol] + Phosphate [cytosol] + Zinc [cytosol]. Zinc transport via ABC system (EC 3.6.3.5), encoded by LAMEPOGC_00256 or LAMEPOGC_04362 or LAMEPOGC_04470 or (LAMEPOGC_04470 and LAMEPOGC_04471) or (LAMEPOGC_01169 and LAMEPOGC_01170 and LAMEPOGC_01171) or (LAMEPOGC_02818 and LAMEPOGC_02819 and LAMEPOGC_02820 and LAMEPOGC_02821 and LAMEPOGC_02822).
Boundary reactions, extracellular space, both ways: Guanosine 3 phosphate; 4-Hydroxy-benzyl alcohol; L Arabinitol; Chloride; 1-deoxy-D-xylulose; 3-[(3aS,4S,5R,7aS)-5-hydroxy-7a-methyl-1-oxo-octahydro-1H-indene-4-carboxylate.
Boundary reactions, cytosol, both ways: R R 2 3 Butanediol; Benzaldehyde; Indole 3 acetaldehyde.
Boundary reactions, extracellular space, leaves the system: Pimelate; Trithionate.

Subsystem: Transport